# Metabolic pathways - Candidatus Azobacteroides pseudotrichonymphae (part 4 of 4)
KEGG pathway aps01100
Organism: Candidatus Azobacteroides pseudotrichonymphae (Prokaryotes > Bacteria > Bacteroidota > Azobacteroides)
Genes are placed on KEGG's reference pathway by orthology. The organism may not use every step.

[Further reactions]
- Oxaloacetate <=> L-Aspartate. L-Aspartate + H2O + Oxygen <=> Oxaloacetate + Ammonia + Hydrogen peroxide (R00357, EC 1.4.3.16). Catalysed by L-aspartate oxidase: CFPG_343.
- Oxaloacetate <=> Pyruvate. Oxaloacetate + 2 Sodium cation <=> Pyruvate + CO2 + 2 Sodium cation (R12212, EC 7.2.4.2). Catalysed by carboxybiotin decarboxylase: CFPG_533.
- D-Fructose 6-phosphate <=> D-Fructose 1,6-bisphosphate. Diphosphate + D-Fructose 6-phosphate <=> Orthophosphate + D-Fructose 1,6-bisphosphate (R00764, EC 2.7.1.90). Catalysed by diphosphate-dependent phosphofructokinase: CFPG_563.
- GTP <=> Guanosine 3'-diphosphate 5'-triphosphate. ATP + GTP <=> AMP + Guanosine 3'-diphosphate 5'-triphosphate (R00429, EC 2.7.6.5). Catalysed by GTP diphosphokinase / guanosine-3',5'-bis(diphosphate) 3'-diphosphatase: CFPG_413.
- Guanosine 3',5'-bis(diphosphate) <=> GDP. Guanosine 3',5'-bis(diphosphate) + H2O <=> GDP + Diphosphate (R00336, EC 3.1.7.2). Catalysed by GTP diphosphokinase / guanosine-3',5'-bis(diphosphate) 3'-diphosphatase: CFPG_413.
- GTP <=> 3',5'-Cyclic GMP. GTP <=> 3',5'-Cyclic GMP + Diphosphate (R00434, EC 4.6.1.1). Catalysed by adenylate cyclase: CFPG_433.
- Guanine <=> GMP. GMP + Diphosphate <=> Guanine + 5-Phospho-alpha-D-ribose 1-diphosphate (R01229, EC 2.4.2.8). Catalysed by hypoxanthine phosphoribosyltransferase: CFPG_467.
- Xanthine <=> Xanthosine 5'-phosphate. Xanthosine 5'-phosphate + Diphosphate <=> Xanthine + 5-Phospho-alpha-D-ribose 1-diphosphate (R02142, EC 2.4.2.8). Catalysed by hypoxanthine phosphoribosyltransferase: CFPG_467.
- Xanthosine 5'-phosphate <=> Xanthosine. Xanthosine 5'-phosphate + H2O <=> Xanthosine + Orthophosphate (R02719, EC 3.1.3.5). Catalysed by 5'/3'-nucleotidase: CFPG_614.
- Xanthosine <=> Xanthine. Xanthosine + Orthophosphate <=> Xanthine + alpha-D-Ribose 1-phosphate (R02297, EC 2.4.2.1). Catalysed by purine-nucleoside phosphorylase: CFPG_445.
- dGTP <=> dGMP. dGTP + H2O <=> dGMP + Diphosphate (R01855, EC 3.6.1.-). Catalysed by XTP/dITP diphosphohydrolase: CFPG_594.
- Deoxyguanosine <=> dGMP. dGMP + H2O <=> Deoxyguanosine + Orthophosphate (R01968, EC 3.1.3.5). Catalysed by 5'/3'-nucleotidase: CFPG_614.
- Deoxyguanosine <=> Guanine. Deoxyguanosine + Orthophosphate <=> Guanine + 2-Deoxy-D-ribose 1-phosphate (R01969, EC 2.4.2.1). Catalysed by purine-nucleoside phosphorylase: CFPG_445.
- Dihydrofolate <=> Folate. Dihydrofolate + NAD+ <=> Folate + NADH + H+ (R02235, EC 1.5.1.3). Catalysed by dihydrofolate reductase: CFPG_509.
- Folate <=> Tetrahydrofolate. Tetrahydrofolate + 2 NAD+ <=> Folate + 2 NADH + 2 H+ (R00937, EC 1.5.1.3). Catalysed by dihydrofolate reductase: CFPG_509.
- Tetrahydrofolate <=> 10-Formyltetrahydrofolate. L-Methionyl-tRNA + 10-Formyltetrahydrofolate <=> Tetrahydrofolate + N-Formylmethionyl-tRNA (R03940, EC 2.1.2.9). Catalysed by methionyl-tRNA formyltransferase: CFPG_160.
- Tetrahydrofolate <=> 5,10-Methenyltetrahydrofolate. 5'-Phosphoribosylglycinamide + 5,10-Methenyltetrahydrofolate + H2O <=> 5'-Phosphoribosyl-N-formylglycinamide + Tetrahydrofolate (R04326, EC 2.1.2.2). Catalysed by phosphoribosylglycinamide formyltransferase 1: CFPG_294.
- Folate <=> Tetrahydrofolate. Tetrahydrofolate + 2 NADP+ <=> Folate + 2 NADPH + 2 H+ (R00940, EC 1.5.1.3). Catalysed by dihydrofolate reductase: CFPG_509.
- Dihydrofolate <=> Folate. Dihydrofolate + NADP+ <=> Folate + NADPH + H+ (R02236, EC 1.5.1.3). Catalysed by dihydrofolate reductase: CFPG_509.
- L-Methionine <=> Methanethiol. O-Acetyl-L-homoserine + Methanethiol <=> L-Methionine + Acetate (R00651, EC 2.5.1.49). Catalysed by O-acetylhomoserine (thiol)-lyase: CFPG_472, CFPG_729.
- Adenosine <=> Adenine. Adenosine + Orthophosphate <=> Adenine + alpha-D-Ribose 1-phosphate (R01561, EC 2.4.2.1). Catalysed by purine-nucleoside phosphorylase: CFPG_445.
- ATP <=> 3',5'-Cyclic AMP. ATP <=> 3',5'-Cyclic AMP + Diphosphate (R00089, EC 4.6.1.1). Catalysed by adenylate cyclase: CFPG_433.
- dADP <=> dAMP. ATP + dAMP <=> ADP + dADP (R01547, EC 2.7.4.3). Catalysed by adenylate kinase: CFPG_466.
- dAMP <=> Deoxyadenosine. dAMP + H2O <=> Deoxyadenosine + Orthophosphate (R02088, EC 3.1.3.5). Catalysed by 5'/3'-nucleotidase: CFPG_614.
- Deoxyadenosine <=> Adenine. Deoxyadenosine + Orthophosphate <=> Adenine + 2-Deoxy-D-ribose 1-phosphate (R02557, EC 2.4.2.1). Catalysed by purine-nucleoside phosphorylase: CFPG_445.
- Cob(I)yrinate a,c diamide <=> Adenosyl cobyrinate a,c diamide. Cob(I)yrinate a,c diamide + ATP <=> Adenosyl cobyrinate a,c diamide + Triphosphate (R05220, EC 2.5.1.17). Catalysed by cob(I)alamin adenosyltransferase: CFPG_329.
- Hypoxanthine <=> Deoxyinosine. Deoxyinosine + Orthophosphate <=> Hypoxanthine + 2-Deoxy-D-ribose 1-phosphate (R02748, EC 2.4.2.1). Catalysed by purine-nucleoside phosphorylase: CFPG_445.
- IMP <=> Hypoxanthine. IMP + Diphosphate <=> Hypoxanthine + 5-Phospho-alpha-D-ribose 1-diphosphate (R01132, EC 2.4.2.8). Catalysed by hypoxanthine phosphoribosyltransferase: CFPG_467.
- Dimethylallyl diphosphate <=> tRNA containing 6-isopentenyladenosine. Dimethylallyl diphosphate + tRNA adenine <=> Diphosphate + tRNA containing 6-isopentenyladenosine (R01122, EC 2.5.1.75). Catalysed by tRNA dimethylallyltransferase: CFPG_297, CFPG_584.
- alpha-D-Glucose <=> D-Fructose (R00878, EC 5.3.1.5). Catalysed by xylose isomerase: CFPG_514.
- D-Fructose 1-phosphate <=> Glycerone phosphate. D-Fructose 1-phosphate <=> Glycerone phosphate + D-Glyceraldehyde (R02568, EC 4.1.2.13). Catalysed by fructose-bisphosphate aldolase, class II: CFPG_178.
- alpha-D-Glucose <=> beta-D-Glucose (R01602, EC 5.1.3.3). Catalysed by aldose 1-epimerase: CFPG_191.
- beta-D-Glucose <=> beta-D-Glucose 6-phosphate. ATP + beta-D-Glucose <=> ADP + beta-D-Glucose 6-phosphate (R01600, EC 2.7.1.2). Catalysed by glucokinase: CFPG_325.
- CMP <=> Cytidine. CMP + H2O <=> Cytidine + Orthophosphate (R00511, EC 3.1.3.5). Catalysed by 5'/3'-nucleotidase: CFPG_614.
- Glutaconyl-1-CoA <=> Crotonoyl-CoA. Glutaconyl-1-CoA <=> Crotonoyl-CoA + CO2 (R03028, EC 1.3.8.6, 7.2.4.5). Catalysed by carboxybiotin decarboxylase: CFPG_533.
- L-Serine <=> 5,10-Methylenetetrahydromethanopterin. L-Serine + 5,6,7,8-Tetrahydromethanopterin <=> 5,10-Methylenetetrahydromethanopterin + Glycine + H2O (R09099, EC 2.1.2.1). Catalysed by glycine hydroxymethyltransferase: CFPG_752.
- Hydroxyproline <=> L-1-Pyrroline-3-hydroxy-5-carboxylate. Hydroxyproline + NAD+ <=> L-1-Pyrroline-3-hydroxy-5-carboxylate + NADH + H+ (R03291, EC 1.5.1.2). Catalysed by pyrroline-5-carboxylate reductase: CFPG_324.
- Hydroxyproline <=> L-1-Pyrroline-3-hydroxy-5-carboxylate. Hydroxyproline + NADP+ <=> L-1-Pyrroline-3-hydroxy-5-carboxylate + NADPH + H+ (R03293, EC 1.5.1.2). Catalysed by pyrroline-5-carboxylate reductase: CFPG_324.
- alpha-D-Ribose 1-phosphate <=> D-Ribose 5-phosphate (R01057, EC 5.4.2.2). Catalysed by phosphoglucomutase: CFPG_637.
- UMP <=> Uridine. UMP + H2O <=> Uridine + Orthophosphate (R00963, EC 3.1.3.5). Catalysed by 5'/3'-nucleotidase: CFPG_614.
- Thiamin diphosphate <=> Thiamin monophosphate. Thiamin diphosphate + H2O <=> Thiamin monophosphate + Orthophosphate (R00615, EC 3.6.1.-). Catalysed by ribosome biogenesis GTPase / thiamine phosphate phosphatase: CFPG_716.
- Thiamin diphosphate <=> Thiamin triphosphate. Thiamin diphosphate + ADP <=> Thiamin triphosphate + AMP (R11319, EC 2.7.4.3). Catalysed by adenylate kinase: CFPG_466.
- meso-2,6-Diaminoheptanedioate <=> UDP-N-acetylmuramoyl-L-alanyl-gamma-D-glutamyl-meso-2,6-diaminopimelate. ATP + UDP-N-acetylmuramoyl-L-alanyl-D-glutamate + meso-2,6-Diaminoheptanedioate <=> ADP + Orthophosphate + UDP-N-acetylmuramoyl-L-alanyl-gamma-D-glutamyl-meso-2,6-diaminopimelate (R02788, EC 6.3.2.13). Catalysed by UDP-N-acetylmuramoyl-L-alanyl-D-glutamate--2,6-diaminopimelate ligase: CFPG_739.
- UDP-N-acetylmuramoyl-L-alanyl-gamma-D-glutamyl-meso-2,6-diaminopimelate <=> UDP-N-acetylmuramoyl-L-alanyl-D-glutamyl-6-carboxy-L-lysyl-D-alanyl-D-alanine. ATP + UDP-N-acetylmuramoyl-L-alanyl-gamma-D-glutamyl-meso-2,6-diaminopimelate + D-Alanyl-D-alanine <=> ADP + Orthophosphate + UDP-N-acetylmuramoyl-L-alanyl-D-glutamyl-6-carboxy-L-lysyl-D-alanyl-D-alanine (R04617, EC 6.3.2.10). Catalysed by UDP-N-acetylmuramoyl-tripeptide--D-alanyl-D-alanine ligase: CFPG_064.
- UDP-N-acetylmuramoyl-L-alanyl-D-glutamyl-6-carboxy-L-lysyl-D-alanyl-D-alanine <=> Undecaprenyl-diphospho-N-acetylmuramoyl-L-alanyl-D-glutamyl-meso-2,6-diaminopimeloyl-D-alanyl-D-alanine. UDP-N-acetylmuramoyl-L-alanyl-D-glutamyl-6-carboxy-L-lysyl-D-alanyl-D-alanine + di-trans,poly-cis-Undecaprenyl phosphate <=> UMP + Undecaprenyl-diphospho-N-acetylmuramoyl-L-alanyl-D-glutamyl-meso-2,6-diaminopimeloyl-D-alanyl-D-alanine (R05630, EC 2.7.8.13). Catalysed by phospho-N-acetylmuramoyl-pentapeptide-transferase: CFPG_738.
- Undecaprenyl-diphospho-N-acetylmuramoyl-L-alanyl-D-glutamyl-meso-2,6-diaminopimeloyl-D-alanyl-D-alanine <=> Undecaprenyl-diphospho-N-acetylmuramoyl-(N-acetylglucosamine)-L-alanyl-D-glutamyl-meso-2,6-diaminopimeloyl-D-alanyl-D-alanine. Undecaprenyl-diphospho-N-acetylmuramoyl-L-alanyl-D-glutamyl-meso-2,6-diaminopimeloyl-D-alanyl-D-alanine + UDP-N-acetyl-alpha-D-glucosamine <=> Undecaprenyl-diphospho-N-acetylmuramoyl-(N-acetylglucosamine)-L-alanyl-D-glutamyl-meso-2,6-diaminopimeloyl-D-alanyl-D-alanine + UDP (R05032, EC 2.4.1.227). Catalysed by UDP-N-acetylglucosamine--N-acetylmuramyl-(pentapeptide) pyrophosphoryl-undecaprenol N-acetylglucosamine transferase: CFPG_711.
- Nicotinate D-ribonucleotide <=> Nicotinate D-ribonucleoside. Nicotinate D-ribonucleotide + H2O <=> Nicotinate D-ribonucleoside + Orthophosphate (R03346, EC 3.1.3.5). Catalysed by 5'/3'-nucleotidase: CFPG_614.
- Nicotinate D-ribonucleoside <=> Nicotinate. Nicotinate D-ribonucleoside + Orthophosphate <=> Nicotinate + alpha-D-Ribose 1-phosphate + H+ (R02295, EC 2.4.2.1). Catalysed by purine-nucleoside phosphorylase: CFPG_445.
- NAD+ <=> NADP+. ATP + NAD+ <=> ADP + NADP+ (R00104, EC 2.7.1.23). Catalysed by NAD+ kinase: CFPG_223.
- NAD+ <=> Nicotinamide. NAD+ + Histone N6-acetyl-L-lysine + H2O <=> Nicotinamide + Histone-L-lysine + O-Acetyl-ADP-ribose + H+ (R10633, EC 2.3.1.286). Catalysed by NAD-dependent protein deacetylase/lipoamidase: CFPG_395.
- NAD+ <=> Nicotinamide. NAD+ + Protein N6-acetyl-L-lysine + H2O <=> Nicotinamide + Protein lysine + O-Acetyl-ADP-ribose + H+ (R10634, EC 2.3.1.286). Catalysed by NAD-dependent protein deacetylase/lipoamidase: CFPG_395.
- dGDP <=> dGMP. ATP + dGMP <=> ADP + dGDP (R02090, EC 2.7.4.8). Catalysed by guanylate kinase: CFPG_402.
- L-Alanine <=> D-Alanine (R00401, EC 5.1.1.1). Catalysed by alanine racemase: CFPG_122.
- Indole <=> L-Tryptophan. L-Serine + Indole <=> L-Tryptophan + H2O (R00674, EC 4.2.1.20). Catalysed by tryptophan synthase alpha chain: CFPG_393; tryptophan synthase beta chain: CFPG_041.
- Pyridoxamine phosphate <=> Pyridoxamine. ATP + Pyridoxamine <=> ADP + Pyridoxamine phosphate (R02493, EC 2.7.1.35). Catalysed by pyridoxine kinase: CFPG_519.
- Thymidine <=> dTMP. dTMP + H2O <=> Thymidine + Orthophosphate (R01569, EC 3.1.3.5). Catalysed by 5'/3'-nucleotidase: CFPG_614.
- Biotin <=> Biotinyl-5'-AMP. ATP + Biotin <=> Diphosphate + Biotinyl-5'-AMP (R01074, EC 6.3.4.15). Catalysed by BirA family transcriptional regulator, biotin operon repressor / biotin---[acetyl-CoA-carboxylase] ligase: CFPG_301.
- Biotinyl-5'-AMP <=> Holo-[carboxylase]. Biotinyl-5'-AMP + Apo-[carboxylase] <=> AMP + Holo-[carboxylase] (R05145, EC 6.3.4.15). Catalysed by BirA family transcriptional regulator, biotin operon repressor / biotin---[acetyl-CoA-carboxylase] ligase: CFPG_301.
- Urea <=> HCO3-. Urea + 2 H2O <=> HCO3- + 2 Ammonia (R13420, EC 3.5.1.5). Catalysed by urease subunit alpha: CFPG_227; urease subunit gamma/beta: CFPG_228.
- Starch <=> Dextrin. Starch <=> Dextrin + Maltose (R02112, EC 3.2.1.1). Catalysed by alpha-amylase: CFPG_507.
- Maltodextrin <=> Maltose. Maltodextrin + H2O <=> Maltose (R11262, EC 3.2.1.1). Catalysed by alpha-amylase: CFPG_507.
- Maltose <=> D-Glucose. Amylose + n D-Glucose <=> n Maltose (R05196, EC 2.4.1.25). Catalysed by 4-alpha-glucanotransferase: CFPG_444.
- Tetrahydrobiopterin <=> 7,8-Dihydrobiopterin. Tetrahydrobiopterin + NADP+ <=> 7,8-Dihydrobiopterin + NADPH + H+ (R11765, EC 1.5.1.3). Catalysed by dihydrofolate reductase: CFPG_509.
- Propanoate <=> Propanoyl phosphate. ATP + Propanoate <=> ADP + Propanoyl phosphate (R01353, EC 2.7.2.1). Catalysed by acetate kinase: CFPG_158.
- Agmatine <=> N-Carbamoylputrescine. Agmatine + H2O <=> N-Carbamoylputrescine + Ammonia (R01416, EC 3.5.3.12). Catalysed by agmatine deiminase: CFPG_617.
- N-Carbamoylputrescine <=> Putrescine. N-Carbamoylputrescine + H2O <=> Putrescine + CO2 + Ammonia (R01152, EC 3.5.1.53). Catalysed by N-carbamoylputrescine amidase: CFPG_616.
- Agmatine <=> N1-[(S)-3-amino-3-carboxypropyl]agmatine. N1-[(S)-3-amino-3-carboxypropyl]agmatine + NADP+ + H2O <=> Agmatine + L-Aspartate 4-semialdehyde + NADPH + H+ (R13291, EC 1.5.1.55). Catalysed by carboxyaminopropylagmatine dehydrogenase: CFPG_304.
- N1-[(S)-3-amino-3-carboxypropyl]agmatine <=> N1-(3-Aminopropyl)agmatine. N1-[(S)-3-amino-3-carboxypropyl]agmatine <=> N1-(3-Aminopropyl)agmatine + CO2 (R13284, EC 4.1.1.127). Catalysed by carboxyaminopropylagmatine decarboxylase: CFPG_744.
- 3'-Phosphoadenylyl sulfate <=> Adenylyl sulfate. 3'-Phosphoadenylyl sulfate + H2O <=> Adenylyl sulfate + Orthophosphate (R00508, EC 3.1.3.7). Catalysed by bifunctional oligoribonuclease and PAP phosphatase NrnA: CFPG_193.
- sn-Glycerol 3-phosphate <=> Glycerone phosphate. sn-Glycerol 3-phosphate + NAD+ <=> Glycerone phosphate + NADH + H+ (R00842, EC 1.1.1.94). Catalysed by glycerol-3-phosphate dehydrogenase (NAD(P)+): CFPG_625.
- sn-Glycerol 3-phosphate <=> Glycerone phosphate. sn-Glycerol 3-phosphate + NADP+ <=> Glycerone phosphate + NADPH + H+ (R00844, EC 1.1.1.94). Catalysed by glycerol-3-phosphate dehydrogenase (NAD(P)+): CFPG_625.
- D-Glucose 6-phosphate <=> D-Glucose. ATP + D-Glucose <=> ADP + D-Glucose 6-phosphate (R00299, EC 2.7.1.2). Catalysed by glucokinase: CFPG_325.
- D-Glucose 6-phosphate <=> D-Fructose 6-phosphate (R00771, EC 5.3.1.9). Catalysed by glucose-6-phosphate isomerase: CFPG_624.
- Nitroalkane <=> Nitrite. Ethylnitronate + Oxygen + Reduced FMN <=> Acetaldehyde + Nitrite + FMN + H2O (R00025, EC 1.13.12.16). Catalysed by nitronate monooxygenase: CFPG_342.
- 4-Hydroxy-2-oxoglutarate <=> Glyoxylate. 4-Hydroxy-2-oxoglutarate <=> Pyruvate + Glyoxylate (R00470, EC 4.1.3.42). Catalysed by 2-dehydro-3-deoxyphosphogluconate aldolase / (4S)-4-hydroxy-2-oxoglutarate aldolase: CFPG_647.
- L-Asparagine <=> L-Aspartate. ATP + L-Aspartate + L-Glutamine + H2O <=> AMP + Diphosphate + L-Asparagine + L-Glutamate (R00578, EC 6.3.5.4). Catalysed by asparagine synthase (glutamine-hydrolysing): CFPG_314.
- ITP <=> IMP. ITP + H2O <=> IMP + Diphosphate (R00720, EC 3.6.1.66). Catalysed by XTP/dITP diphosphohydrolase: CFPG_594.
- ITP <=> IDP. ATP + IDP <=> ADP + ITP (R00722, EC 2.7.4.6). Catalysed by nucleoside-diphosphate kinase: CFPG_120.
- Dolichyl phosphate D-mannose <=> GDP-mannose + Dolichyl phosphate. GDP-mannose + Dolichyl phosphate <=> GDP + Dolichyl phosphate D-mannose (R01009, EC 2.4.1.83). Catalysed by dolichol-phosphate mannosyltransferase: CFPG_015.
- O-Acetyl-L-homoserine <=> L-Homocysteine. O-Acetyl-L-homoserine + Hydrogen sulfide <=> L-Homocysteine + Acetate (R01287, EC 2.5.1.49). Catalysed by O-acetylhomoserine (thiol)-lyase: CFPG_472, CFPG_729.
- 2-Oxosuccinamate <=> Oxaloacetate. 2-Oxosuccinamate + H2O <=> Oxaloacetate + Ammonia (R00348, EC 3.5.1.3). Catalysed by omega-amidase: CFPG_663.
- D-Xylose <=> D-Xylulose (R01432, EC 5.3.1.5). Catalysed by xylose isomerase: CFPG_514.
- Cob(I)alamin <=> Cobamide coenzyme. ATP + Cob(I)alamin <=> Triphosphate + Cobamide coenzyme (R01492, EC 2.5.1.17). Catalysed by cob(I)alamin adenosyltransferase: CFPG_329.
- Deoxycytidine <=> dCMP. dCMP + H2O <=> Deoxycytidine + Orthophosphate (R01664, EC 3.1.3.5). Catalysed by 5'/3'-nucleotidase: CFPG_614.
- (R)-S-Lactoylglutathione <=> (R)-Lactate. (R)-S-Lactoylglutathione + H2O <=> Glutathione + (R)-Lactate (R01736, EC 3.1.2.6). Catalysed by hydroxyacylglutathione hydrolase: CFPG_360.
- O-Acetyl-L-homoserine <=> L-Homoserine. Acetyl-CoA + L-Homoserine <=> CoA + O-Acetyl-L-homoserine (R01776, EC 2.3.1.31). Catalysed by homoserine O-succinyltransferase/O-acetyltransferase: CFPG_143.
- O-Acetyl-L-homoserine <=> L-Homocysteine. O-Acetyl-L-homoserine + Thiosulfate + Thioredoxin + H+ <=> L-Homocysteine + Sulfite + Thioredoxin disulfide + Acetate (R02026). Catalysed by O-acetylhomoserine (thiol)-lyase: CFPG_472, CFPG_729.
- Nicotinamide-beta-riboside <=> Nicotinamide. Nicotinamide-beta-riboside + Orthophosphate <=> Nicotinamide + alpha-D-Ribose 1-phosphate (R02294, EC 2.4.2.1). Catalysed by purine-nucleoside phosphorylase: CFPG_445.
- Nicotinamide-beta-riboside <=> Nicotinamide D-ribonucleotide. Nicotinamide D-ribonucleotide + H2O <=> Nicotinamide-beta-riboside + Orthophosphate (R02323, EC 3.1.3.5). Catalysed by 5'/3'-nucleotidase: CFPG_614.
- Nicotinamide D-ribonucleotide <=> NAD+. ATP + Nicotinamide D-ribonucleotide <=> Diphosphate + NAD+ (R00137, EC 2.7.7.18). Catalysed by nicotinate-nucleotide adenylyltransferase: CFPG_403.
- Deoxyuridine <=> dUMP. dUMP + H2O <=> Deoxyuridine + Orthophosphate (R02102, EC 3.1.3.5). Catalysed by 5'/3'-nucleotidase: CFPG_614.
- Deoxyuridine <=> Uracil. Deoxyuridine + Orthophosphate <=> Uracil + 2-Deoxy-D-ribose 1-phosphate (R02484, EC 2.4.2.1). Catalysed by purine-nucleoside phosphorylase: CFPG_445.
- beta-D-Fructose 6-phosphate <=> alpha-D-Glucose 6-phosphate. alpha-D-Glucose 6-phosphate <=> beta-D-Fructose 6-phosphate (R02740, EC 5.3.1.9). Catalysed by glucose-6-phosphate isomerase: CFPG_624.
- 2-Deoxy-D-ribose 5-phosphate <=> D-Glyceraldehyde 3-phosphate. 2-Deoxy-D-ribose 5-phosphate <=> D-Glyceraldehyde 3-phosphate + Acetaldehyde (R01066, EC 4.1.2.4). Catalysed by deoxyribose-phosphate aldolase: CFPG_555.
- 3-Oxoacyl-[acyl-carrier protein] <=> (3R)-3-Hydroxyacyl-[acyl-carrier protein]. (3R)-3-Hydroxyacyl-[acyl-carrier protein] + NADP+ <=> 3-Oxoacyl-[acyl-carrier protein] + NADPH + H+ (R02767, EC 1.1.1.100). Catalysed by 3-oxoacyl-[acyl-carrier protein] reductase: CFPG_495.
- (3R)-3-Hydroxyacyl-[acyl-carrier protein] <=> trans-2,3-Dehydroacyl-[acyl-carrier protein]. (3R)-3-Hydroxyacyl-[acyl-carrier protein] <=> trans-2,3-Dehydroacyl-[acyl-carrier protein] + H2O (R10208, EC 4.2.1.59). Catalysed by UDP-3-O-[3-hydroxymyristoyl] N-acetylglucosamine deacetylase / 3-hydroxyacyl-[acyl-carrier-protein] dehydratase: CFPG_480.
- UDP-N-acetylmuramoyl-L-alanine <=> UDP-N-acetylmuramoyl-L-alanyl-D-glutamate. ATP + UDP-N-acetylmuramoyl-L-alanine + D-Glutamate <=> ADP + Orthophosphate + UDP-N-acetylmuramoyl-L-alanyl-D-glutamate (R02783, EC 6.3.2.9). Catalysed by UDP-N-acetylmuramoylalanine--D-glutamate ligase: CFPG_476.
- UDP-N-acetylmuramoyl-L-alanyl-gamma-D-glutamyl-L-lysine <=> UDPMurNAc(oyl-L-Ala-D-gamma-Glu-L-Lys-D-Ala-D-Ala). ATP + UDP-N-acetylmuramoyl-L-alanyl-gamma-D-glutamyl-L-lysine + D-Alanyl-D-alanine <=> ADP + Orthophosphate + UDPMurNAc(oyl-L-Ala-D-gamma-Glu-L-Lys-D-Ala-D-Ala) (R04573, EC 6.3.2.10). Catalysed by UDP-N-acetylmuramoyl-tripeptide--D-alanyl-D-alanine ligase: CFPG_064.
- UDPMurNAc(oyl-L-Ala-D-gamma-Glu-L-Lys-D-Ala-D-Ala) <=> MurAc(oyl-L-Ala-D-gamma-Glu-L-Lys-D-Ala-D-Ala)-diphospho-undecaprenol. UDPMurNAc(oyl-L-Ala-D-gamma-Glu-L-Lys-D-Ala-D-Ala) + di-trans,poly-cis-Undecaprenyl phosphate <=> UMP + MurAc(oyl-L-Ala-D-gamma-Glu-L-Lys-D-Ala-D-Ala)-diphospho-undecaprenol (R05629, EC 2.7.8.13). Catalysed by phospho-N-acetylmuramoyl-pentapeptide-transferase: CFPG_738.
- MurAc(oyl-L-Ala-D-gamma-Glu-L-Lys-D-Ala-D-Ala)-diphospho-undecaprenol <=> Undecaprenyl-diphospho-N-acetylmuramoyl-(N-acetylglucosamine)-L-alanyl-gamma-D-glutamyl-L-lysyl-D-alanyl-D-alanine. MurAc(oyl-L-Ala-D-gamma-Glu-L-Lys-D-Ala-D-Ala)-diphospho-undecaprenol + UDP-N-acetyl-alpha-D-glucosamine <=> Undecaprenyl-diphospho-N-acetylmuramoyl-(N-acetylglucosamine)-L-alanyl-gamma-D-glutamyl-L-lysyl-D-alanyl-D-alanine + UDP (R05662, EC 2.4.1.227). Catalysed by UDP-N-acetylglucosamine--N-acetylmuramyl-(pentapeptide) pyrophosphoryl-undecaprenol N-acetylglucosamine transferase: CFPG_711.
- XTP <=> Xanthosine 5'-phosphate. XTP + H2O <=> Xanthosine 5'-phosphate + Diphosphate (R02720, EC 3.6.1.66). Catalysed by XTP/dITP diphosphohydrolase: CFPG_594.
- Pantetheine <=> Pantetheine 4'-phosphate. ATP + Pantetheine <=> ADP + Pantetheine 4'-phosphate (R02971, EC 2.7.1.33). Catalysed by type III pantothenate kinase: CFPG_023.
- UDP-N-acetylmuramoyl-L-alanine <=> UDP-N-acetylmuramate. ATP + UDP-N-acetylmuramate + L-Alanine <=> ADP + Orthophosphate + UDP-N-acetylmuramoyl-L-alanine (R03193, EC 6.3.2.8). Catalysed by UDP-N-acetylmuramate--alanine ligase: CFPG_710.
- 3'-AMP <=> Adenosine. 3'-AMP + H2O <=> Adenosine + Orthophosphate (R01562, EC 3.1.3.6). Catalysed by 5'/3'-nucleotidase: CFPG_614.
- 3'-UMP <=> Uridine. 3'-UMP + H2O <=> Uridine + Orthophosphate (R01877, EC 3.1.3.6). Catalysed by 5'/3'-nucleotidase: CFPG_614.
- Carbamate <=> Carbamoyl phosphate. ATP + Carbamate <=> ADP + Carbamoyl phosphate (R01395, EC 6.3.5.5). Catalysed by carbamoyl-phosphate synthase large subunit: CFPG_497.
- D-Allose 6-phosphate <=> D-Allulose 6-phosphate (R09030, EC 5.3.1.6). Catalysed by ribose 5-phosphate isomerase B: CFPG_407.
- L-Selenocysteine <=> L-Alanine + Hydrogen selenide. L-Selenocysteine + Reduced acceptor <=> Hydrogen selenide + L-Alanine + Acceptor (R03599, EC 4.4.1.16). Catalysed by cysteine desulfurase / selenocysteine lyase: CFPG_640.
- Glutaminyl-tRNA <=> L-Glutamine. ATP + L-Glutamine + tRNA(Gln) <=> AMP + Diphosphate + Glutaminyl-tRNA (R03652, EC 6.1.1.18). Catalysed by glutaminyl-tRNA synthetase: CFPG_340.
- 3'-CMP <=> Cytidine. 3'-CMP + H2O <=> Cytidine + Orthophosphate (R02370, EC 3.1.3.6). Catalysed by 5'/3'-nucleotidase: CFPG_614.
- L-Selenocystathionine <=> Selenohomocysteine. L-Selenocystathionine + H2O <=> Selenohomocysteine + Ammonia + Pyruvate (R04941, EC 4.4.1.13). Catalysed by cysteine-S-conjugate beta-lyase: CFPG_656.
- Selenohomocysteine <=> L-Selenomethionine. Selenohomocysteine + 5-Methyltetrahydropteroyltri-L-glutamate <=> L-Selenomethionine + Tetrahydropteroyltri-L-glutamate (R09365, EC 2.1.1.13). Catalysed by 5-methyltetrahydrofolate--homocysteine methyltransferase: CFPG_396.
- L-Selenomethionine <=> Selenomethionyl-tRNA(Met). ATP + L-Selenomethionine + tRNA(Met) <=> AMP + Diphosphate + Selenomethionyl-tRNA(Met) (R04773, EC 6.1.1.10). Catalysed by methionyl-tRNA synthetase: CFPG_100.
- Guanosine 3'-phosphate <=> Guanosine. Guanosine 3'-phosphate + H2O <=> Guanosine + Orthophosphate (R02148, EC 3.1.3.6). Catalysed by 5'/3'-nucleotidase: CFPG_614.
- (S)-2-Aminobutanoate <=> 2-Oxobutanoate. (S)-2-Aminobutanoate + 2-Oxoglutarate <=> 2-Oxobutanoate + L-Glutamate (R10991, EC 2.6.1.42). Catalysed by branched-chain amino acid aminotransferase: CFPG_253.
- Acyl-[acyl-carrier protein] + Malonyl-[acyl-carrier protein] <=> 3-Oxoacyl-[acyl-carrier protein] + CO2 + Acyl-carrier protein (R02768, EC 2.3.1.179). Catalysed by 3-oxoacyl-[acyl-carrier-protein] synthase II: CFPG_196.

[Other genes on the map]
- CFPG_369: F-type ATP synthase A subunit [K02108]
- CFPG_367: F-type ATP synthase B subunit [K02109]
- CFPG_368: F-type ATP synthase C subunit [K02110]
- CFPG_365: F-type ATP synthase alpha subunit [K02111; EC 7.1.2.2, 7.2.2.1]
- CFPG_134: F-type ATP synthase beta subunit [K02112; EC 7.1.2.2, 7.2.2.1]
- CFPG_366: F-type ATP synthase delta subunit [K02113]
- CFPG_133: F-type ATP synthase epsilon subunit [K02114]
- CFPG_364: F-type ATP synthase gamma subunit [K02115]
- CFPG_615: putative glucosamine-6-phosphate isomerase [K02564; EC 3.5.99.6]
- CFPG_740: peptidoglycan synthetase ftsI homolog [K03587; EC 3.4.16.4]
- CFPG_067: penicillin-binding protein 1A [K05366; EC 2.4.99.28, 3.4.16.4]
- CFPG_527: penicillin-binding protein 2 [K05515; EC 3.4.16.4]

[Modules complete in this genome]
- Lysine biosynthesis, DAP aminotransferase pathway, aspartate => lysine (M00527)
- Valine/isoleucine biosynthesis, pyruvate => valine / 2-oxobutanoate => isoleucine (M00019)
- Tryptophan biosynthesis, chorismate => tryptophan (M00023)
- Histidine biosynthesis, PRPP => histidine (M00026)
- Adenine ribonucleotide biosynthesis, IMP => ADP,ATP (M00049)
- Guanine ribonucleotide biosynthesis, IMP => GDP,GTP (M00050)
- Pyrimidine ribonucleotide biosynthesis, UMP => UDP/UTP,CDP/CTP (M00052)
- PRPP biosynthesis, ribose-5P => PRPP (M00005)
- NAD biosynthesis, aspartate => quinolinate => NAD (M00115)
- Proline biosynthesis, glutamate => proline (M00015)
- Coenzyme A biosynthesis, pantothenate => CoA (M00120)
- Isoleucine biosynthesis, pyruvate => 2-oxobutanoate (M00535)
- F-type ATPase, prokaryotes and chloroplasts (M00157)
- Phosphate acetyltransferase-acetate kinase pathway, acetyl-CoA => acetate (M00579)
- Leucine biosynthesis, 2-oxoisovalerate => 2-oxoisocaproate (M00432)
- Pyruvate oxidation, pyruvate => acetyl-CoA (M00307)
- Phosphatidylethanolamine (PE) biosynthesis, PA => PS => PE (M00093)
- CAM (Crassulacean acid metabolism), light (M00169)
- Nitrogen fixation, nitrogen => ammonia (M00175)
- dTDP-L-Rha biosynthesis, Glc-1P => dTDP-L-Rha (M00793)
- Pyridoxal phosphate biosynthesis, R5P + glyceraldehyde-3P + glutamine => pyridoxal-P (M00916)

[Related pathways]
- Glycolysis / Gluconeogenesis; Citrate cycle (TCA cycle); Pentose phosphate pathway; Pentose and glucuronate interconversions; Fructose and mannose metabolism; Galactose metabolism; Fatty acid biosynthesis; Oxidative phosphorylation; Arginine biosynthesis; Purine metabolism; Pyrimidine metabolism; Alanine, aspartate and glutamate metabolism; Glycine, serine and threonine metabolism; Monobactam biosynthesis; Cysteine and methionine metabolism; Valine, leucine and isoleucine degradation; Valine, leucine and isoleucine biosynthesis; Lysine biosynthesis; Arginine and proline metabolism; Carbapenem biosynthesis; Histidine metabolism; Tyrosine metabolism; Phenylalanine metabolism; Benzoate degradation; Phenylalanine, tyrosine and tryptophan biosynthesis; Novobiocin biosynthesis; beta-Alanine metabolism; Taurine and hypotaurine metabolism; Selenocompound metabolism; D-Amino acid metabolism; Starch and sucrose metabolism; Amino sugar and nucleotide sugar metabolism; Streptomycin biosynthesis; Polyketide sugar unit biosynthesis; Acarbose and validamycin biosynthesis; Lipopolysaccharide biosynthesis; O-Antigen nucleotide sugar biosynthesis; Peptidoglycan biosynthesis; Glycerophospholipid metabolism; Pyruvate metabolism; Glyoxylate and dicarboxylate metabolism; Propanoate metabolism; Butanoate metabolism; C5-Branched dibasic acid metabolism; One carbon pool by folate; Methane metabolism; Carbon fixation by Calvin cycle; Other carbon fixation pathways; Thiamine metabolism; Riboflavin metabolism; Vitamin B6 metabolism; Nicotinate and nicotinamide metabolism; Pantothenate and CoA biosynthesis; Biotin metabolism; Folate biosynthesis; Porphyrin metabolism; Terpenoid backbone biosynthesis; Nitrogen metabolism; Sulfur metabolism
